SRR9275121.asm1 (Gibbons-Lab/2021_microbiome_course_data): Purine and Pyrimidine Biosynthesis
Organism: an organism or community that the file does not name
28 reactions and 31 genes.
The model file names no subsystems; reactions are grouped by the subsystem or pathway that their identifiers have in BiGG, VMH, KEGG or MetaCyc, so a group may be only a fragment of its pathway.

1. Adenylosuccinate synthase (ADSS), EC 6.3.4.4
   L-Aspartate + GTP + IMP => N6-(1,2-Dicarboxyethyl)-AMP + GDP + 2 H+ + Phosphate  (cytosol)
   Genes: k141_51_327

2. Adenylsuccinate lyase (ADSL1r), EC 4.3.2.2
   N6-(1,2-Dicarboxyethyl)-AMP <=> AMP + Fumarate  (cytosol)
   Genes: k141_33_121 or k141_47_42

3. Adenylosuccinate lyase (ADSL2r), EC 4.3.2.2
   (S)-2-[5-Amino-1-(5-phospho-D-ribosyl)imidazole-4-carboxamido]succinate <=> 5-Amino-1-(5-Phospho-D-ribosyl)imidazole-4-carboxamide + Fumarate  (cytosol)
   Genes: k141_33_121 or k141_47_42

4. Phosphoribosylaminoimidazolecarboxamide formyltransferase (AICART), EC 2.1.2.3
   10-Formyltetrahydrofolate + 5-Amino-1-(5-Phospho-D-ribosyl)imidazole-4-carboxamide <=> 5-Formamido-1-(5-phospho-D-ribosyl)imidazole-4-carboxamide + 5,6,7,8-Tetrahydrofolate  (cytosol)
   Genes: k141_23_137

5. IMP cyclohydrolase (IMPC), EC 2.1.2.3, 3.5.4.10
   H2O + IMP <=> 5-Formamido-1-(5-phospho-D-ribosyl)imidazole-4-carboxamide  (cytosol)
   Genes: k141_23_137

6. Phosphoribosylglycinamide formyltransferase (GARFT), EC 2.1.2.2
   10-Formyltetrahydrofolate + N1-(5-Phospho-D-ribosyl)glycinamide <=> N2-Formyl-N1-(5-phospho-D-ribosyl)glycinamide + H+ + 5,6,7,8-Tetrahydrofolate  (cytosol)
   Genes: k141_33_151 or k141_33_157 or k141_33_158

7. Phosphoribosylformylglycinamidine synthase (PRFGS), EC 6.3.5.3
   ATP + N2-Formyl-N1-(5-phospho-D-ribosyl)glycinamide + L-Glutamine + H2O => ADP + 2-(Formamido)-N1-(5-phospho-D-ribosyl)acetamidine + L-Glutamate + 2 H+ + Phosphate  (cytosol)
   Genes: k141_33_153

8. Phosphoribosylaminoimidazole synthase (PRAIS), EC 6.3.3.1
   ATP + 2-(Formamido)-N1-(5-phospho-D-ribosyl)acetamidine => ADP + 5-amino-1-(5-phospho-D-ribosyl)imidazole + H+ + Phosphate  (cytosol)
   Genes: k141_33_157 or k141_33_158

9. Phosphoribosylaminoimidazole carboxylase (AIRC2), EC 6.3.4.18
   5-amino-1-(5-phospho-D-ribosyl)imidazole + ATP + Bicarbonate => 5-phosphoribosyl-5-carboxyaminoimidazole + ADP + H+ + Phosphate  (cytosol)
   Genes: k141_33_161 or k141_33_162

10. Phosphoribosylaminoimidazole carboxylase (mutase rxn) (AIRC3), EC 5.4.99.18
   5-amino-1-(5-phospho-D-ribosyl)imidazole-4-carboxylate <=> 5-phosphoribosyl-5-carboxyaminoimidazole  (cytosol)
   Genes: k141_33_162

11. Fumarate dependent DHORD (DHORDfum), EC 1.3.98.1
   (S)-Dihydroorotate + Fumarate => Orotate + Succinate  (cytosol)
   Genes: k141_10_1

12. Orotate phosphoribosyltransferase (ORPT), EC 2.4.2.10
   Orotidine 5'-phosphate + Diphosphate <=> Orotate + 5-Phospho-alpha-D-ribose 1-diphosphate  (cytosol)
   Genes: k141_23_90

13. Glutamine phosphoribosyldiphosphate amidotransferase (GLUPRT), EC 2.4.2.14
   L-Glutamine + H2O + 5-Phospho-alpha-D-ribose 1-diphosphate => L-Glutamate + Diphosphate + 5-Phospho-beta-D-ribosylamine  (cytosol)
   Genes: k141_33_156

14. Phosphoribosylglycinamide synthase (PRAGSr), EC 6.3.4.13
   ATP + Glycine + 5-Phospho-beta-D-ribosylamine <=> ADP + N1-(5-Phospho-D-ribosyl)glycinamide + H+ + Phosphate  (cytosol)
   Genes: k141_33_157 or k141_33_158

15. GAR transformylase-T (GART), EC 2.1.2.-
   ATP + Formate + N1-(5-Phospho-D-ribosyl)glycinamide => ADP + N2-Formyl-N1-(5-phospho-D-ribosyl)glycinamide + H+ + Phosphate  (cytosol)
   Genes: k141_33_151

16. Aspartate carbamoyltransferase (ASPCT), EC 2.1.3.2
   L-Aspartate + Carbamoyl phosphate => N-Carbamoyl-L-aspartate + H+ + Phosphate  (cytosol)
   Genes: k141_23_84 or k141_33_140

17. Dihydroorotase (DHORTS), EC 3.5.2.3
   (S)-Dihydroorotate + H2O <=> N-Carbamoyl-L-aspartate + H+  (cytosol)
   Genes: k141_23_84 or k141_23_86

18. CTP synthase (glutamine) (CTPS2), EC 6.3.4.2
   ATP + L-Glutamine + H2O + UTP => ADP + CTP + L-Glutamate + 2 H+ + Phosphate  (cytosol)
   Genes: k141_23_31

19. Dihydoorotic acid dehydrogenase (quinone8) (DHORD2)
   (S)-Dihydroorotate + Ubiquinone-8 => Orotate + Ubiquinol-8  (cytosol)
   Genes: k141_10_1 or k141_23_89

20. Dihydroorotic acid (menaquinone-8) (DHORD5)
   (S)-Dihydroorotate + Menaquinone 8 => Menaquinol 8 + Orotate  (cytosol)
   Genes: k141_10_1 or k141_23_89 or (k141_23_88 and k141_23_89)

21. Dihydoorotic acid dehydrogenase  irreversible (DHORDi), EC 1.3.99.11
   (S)-Dihydroorotate + O2 => Hydrogen peroxide + Orotate  (cytosol)
   Genes: k141_23_89

22. IMP dehydrogenase (IMPD), EC 1.1.1.205
   H2O + IMP + NAD+ => H+ + NADH + Xanthosine 5'-phosphate  (cytosol)
   Genes: k141_23_103 or k141_33_241 or (k141_23_103 and k141_33_241)

23. GMP synthase (GMPS), EC 6.3.5.2
   ATP + Ammonium + Xanthosine 5'-phosphate => AMP + GMP + 2 H+ + Diphosphate  (cytosol)
   Genes: k141_23_7 or k141_51_177

24. Guanylate kinase  GMPdATP (GK2), EC 2.7.4.8
   DATP + GMP <=> DADP + GDP  (cytosol)
   Genes: k141_33_138

25. GMP synthase (GMPS2), EC 6.3.5.2
   ATP + L-Glutamine + H2O + Xanthosine 5'-phosphate => AMP + L-Glutamate + GMP + 2 H+ + Diphosphate  (cytosol)
   Genes: k141_23_7 or k141_51_177

26. Orotidine-5'-phosphate decarboxylase (OMPDC), EC 4.1.1.23
   H+ + Orotidine 5'-phosphate => CO2 + UMP  (cytosol)
   Genes: k141_23_87 or k141_23_90 or k141_33_139

27. Phosphoribosylaminoimidazolesuccinocarboxamide synthase (PRASCSi), EC 6.3.2.6
   5-amino-1-(5-phospho-D-ribosyl)imidazole-4-carboxylate + L-Aspartate + ATP => (S)-2-[5-Amino-1-(5-phospho-D-ribosyl)imidazole-4-carboxamido]succinate + ADP + H+ + Phosphate  (cytosol)
   Genes: k141_33_152

28. YUMP synthetase (YUMPS)
   Alpha-D-Ribose 5-phosphate + Uracil <=> H2O + Pseudouridine 5 phosphate  (cytosol)
   Genes: k141_33_205 or k141_34_79 or k141_51_35 or (k141_25_172 and k141_34_79)

Genes: k141_33_121, k141_47_42, k141_51_327, k141_23_137, k141_33_161, k141_33_162, k141_23_84, k141_33_140, k141_23_31, k141_10_1, k141_23_89, k141_23_88, k141_23_86, k141_33_151, k141_33_157, k141_33_158, k141_33_138, k141_33_156, k141_23_7, k141_51_177, k141_23_103, k141_33_241, k141_23_87, k141_23_90, k141_33_139, k141_33_152, k141_33_153, k141_33_205, k141_34_79, k141_51_35, k141_25_172